Cardiolipin Biosynthesis CL(20:4(5Z,8Z,11Z,14Z)/14:0/18:0/18:2(9Z,12Z)) (SMP0229206)

Organism: Homo sapiens
Category: Metabolite Pathway / Metabolic

Summary
Cardiolipin (CL) is an important component of the inner mitochondrial membrane where it constitutes about 20% of the total lipid composition. It is essential for the optimal function of numerous enzymes that are involved in mitochondrial energy metabolism (Wikipedia). Cardiolipin biosynthesis occurs mainly in the mitochondria, but there also exists an alternative synthesis route for CDP-diacylglycerol that takes place in the endoplasmic reticulum. This second route may supplement this pathway. All membrane-localized enzymes are coloured dark green in the image. First, dihydroxyacetone phosphate (or glycerone phosphate) from glycolysis is used by the cytosolic enzyme glycerol-3-phosphate dehydrogenase [NAD(+)] to synthesize sn-glycerol 3-phosphate. Second, the mitochondrial outer membrane enzyme glycerol-3-phosphate acyltransferase esterifies an acyl-group to the sn-1 position of sn-glycerol 3-phosphate to form 1-acyl-sn-glycerol 3-phosphate (lysophosphatidic acid or LPA). Third, the enzyme 1-acyl-sn-glycerol-3-phosphate acyltransferase converts LPA into phosphatidic acid (PA or 1,2-diacyl-sn-glycerol 3-phosphate) by esterifying an acyl-group to the sn-2 position of the glycerol backbone. PA is then transferred to the inner mitochondrial membrane to continue cardiolipin synthesis. Fourth, magnesium-dependent phosphatidate cytidylyltransferase catalyzes the conversion of PA into CDP-diacylglycerol. Fifth, CDP-diacylglycerol--glycerol-3-phosphate 3-phosphatidyltransferase synthesizes phosphatidylglycerophosphate (PGP). Sixth, phosphatidylglycerophosphatase and protein-tyrosine phosphatase dephosphorylates PGP to form phosphatidylglycerol (PG). Last, cardiolipin synthase catalyzes the synthesis of cardiolipin by transferring a phosphatidyl group from a second CDP-diacylglycerol to PG. It requires a divalent metal cation cofactor.

Proteins
Glycerol-3-phosphate dehydrogenase [NAD(+)], cytoplasmic (GPD1, P21695); 1-Acyl-sn-glycerol-3-phosphate acyltransferase epsilon (AGPAT5, Q9NUQ2); Phosphatidate cytidylyltransferase 2 (CDS2, O95674); CDP-diacylglycerol--glycerol-3-phosphate 3-phosphatidyltransferase, mitochondrial (PGS1, Q32NB8); Phosphatidylglycerophosphatase and protein-tyrosine phosphatase 1 (PTPMT1, Q8WUK0); Cardiolipin synthase (CRLS1, Q9UJA2); Glycerol-3-phosphate acyltransferase

Genes in the diagram
GPAM

Metabolites
Arachidonyl-CoA; CDP-DG(18:0/18:2(9Z,12Z)); Coenzyme A; Cytidine monophosphate; Cytidine triphosphate; Dihydroxyacetone phosphate; Glycerol 3-phosphate; Hydrogen Ion; LysoPA(20:4(5Z,8Z,11Z,14Z)/0:0); NAD; NADH; PA(20:4(5Z,8Z,11Z,14Z)/14:0); PG(16:0/16:0); Phosphate; Pyrophosphate; Tetradecanoyl-CoA ; Water

Reactions among these elements
1. Dihydroxyacetone phosphate + NADH => Glycerol 3-phosphate + NAD; enzyme: Glycerol-3-phosphate dehydrogenase [NAD(+)], cytoplasmic (GPD1)
2. Arachidonyl-CoA + Glycerol 3-phosphate => Coenzyme A + LysoPA(20:4(5Z,8Z,11Z,14Z)/0:0); enzyme: Glycerol-3-phosphate acyltransferase (GPAM)

References
PMID 16678169, PMID 21173190, PMID 22409430, PMID 18238778, PMID 16460752, PMID 24549054, PMID 7772607, PMID 14702039, PMID 17974005